One subsystem of SRR9222348.asm1 (Gibbons-Lab/2021_microbiome_course_data), a genome-scale metabolic model of an organism or community that the file does not name: 3 reactions and 3 genes.
The model file names no subsystems; reactions are grouped by the subsystem or pathway that their identifiers have in BiGG, VMH, KEGG or MetaCyc, so a group may be only a fragment of its pathway.

reaction | equation | compartment | EC | gene rule | PMID
Acetolactate synthase (step 2) | 2-(alpha-Hydroxyethyl)thiamine diphosphate + Pyruvate -> (S)-2-Acetolactate + Thiamine diphosphate | cytosol | - | k141_402_104 or k141_692_20 | -
Ketol-acid reductoisomerase | (S)-2-Aceto-2-hydroxybutanoate -> (R)-3-Hydroxy-3-methyl-2-oxopentanoate | cytosol | - | k141_402_107 | -
Ketol-acid reductoisomerase, (R)-2,3-Dihydroxy-3-methylpentanoate forming | (R)-3-Hydroxy-3-methyl-2-oxopentanoate + H+ + NADPH -> (R)-2,3-Dihydroxy-3-methylpentanoate + NADP+ | cytosol | - | k141_402_107 | -

Genes: k141_402_104, k141_692_20, k141_402_107

Subsystem: Amino acid metabolism: Valine, Leucine and Isoleucine biosynthesis